Sphingolipid metabolism in Mus musculus (part 1 of 2)
Subsystem of Mus musculus (SchroederLabWSU/ecMMU1868-TPS), a genome-scale metabolic model of Mus musculus. It holds 237 reactions and 123 genes.

1. Lactosylceramide 4-alpha-galactosyltransferase (A4GALTc)
   Galactosyl Glucosyl Ceramide + 0.283719 prot_A0A2R8VI36 + Uridine-5'-Diphosphate-D-Galactose => H+ + Trihexosyl Ceramide + Uridine Diphosphate  (cytoplasm)
   Genes: A4galt

2. Arylsulfatase A (ARSA)
   H2O [lysosome] + 0.256156 prot_O54984 [cytoplasm] + Sulfatide Galactocerebroside [lysosome] => D-Galactosyl-N-Acylsphingosine [lysosome] + H+ [lysosome] + Sulfate [lysosome]
   Genes: Arsa

3. Galactocerebrosidase (GALC)
   D-Galactosyl-N-Acylsphingosine [lysosome] + H2O [lysosome] + 0.123808 prot_P54818 [cytoplasm] => N-Acylsphingosine [lysosome] + D-Galactose [lysosome]
   Genes: Galc

4. UDP-GlcNAc:betaGal beta-1,3-N-acetylglucosaminyltransferase 3, Golgi apparatus (B3GNT39g)
   D-Glucosyl-N-Acylsphingosine [Golgi] + 148.028 prot_Q3UNJ7 [cytoplasm] + Uridine-5'-Diphosphate-D-Galactose [Golgi] => Galactosyl Glucosyl Ceramide [Golgi] + H+ [Golgi] + Uridine Diphosphate [Golgi]
   Genes: B3gnt3

5. Lactosylceramide 4-alpha-galactosyltransferase (A4GALTg)
   Galactosyl Glucosyl Ceramide [Golgi] + 0.283719 prot_A0A2R8VI36 [cytoplasm] + Uridine-5'-Diphosphate-D-Galactose [Golgi] => H+ [Golgi] + Trihexosyl Ceramide [Golgi] + Uridine Diphosphate [Golgi]
   Genes: A4galt

6. Beta-1,3-galactosyltransferase 3 (B3GALT3g)
   9678.22 prot_Q920V1 [cytoplasm] + Trihexosyl Ceramide [Golgi] + Uridine-5'-Diphosphate-N-Acetyl-D-Galactosamine [Golgi] => Globoside [Golgi] + H+ [Golgi] + Uridine Diphosphate [Golgi]
   Genes: B3galnt1

7. Beta-1,3-galactosyltransferase 5 (B3GALT5g)
   Globoside [Golgi] + 124.875 prot_Q9JI67 [cytoplasm] + Uridine-5'-Diphosphate-D-Galactose [Golgi] => Galactosylgloboside [Golgi] + H+ [Golgi] + Uridine Diphosphate [Golgi]
   Genes: B3galt5

8. UDP-GlcNAc:betaGal beta-1,3-N-acetylglucosaminyltransferase 3, Golgi apparatus (B3GNT34g)
   Galactosylgloboside [Golgi] + 7.54138 prot_Q3UNJ7 [cytoplasm] + Uridine-5'-Diphosphate-N-Acetyl-Alpha-D-Glucosamine [Golgi] => GlcNac-Gal Globoside [Golgi] + H+ [Golgi] + Uridine Diphosphate [Golgi]
   Genes: B3gnt3

9. UDP-GlcNAc:betaGal beta-1,3-N-acetylglucosaminyltransferase 3, Golgi apparatus (B3GNT35g)
   GlcNac-Gal Globoside [Golgi] + 148.028 prot_Q3UNJ7 [cytoplasm] + Uridine-5'-Diphosphate-D-Galactose [Golgi] => Gal-GlcNac-Gal Globoside [Golgi] + H+ [Golgi] + Uridine Diphosphate [Golgi]
   Genes: B3gnt3

10. Galactoside 2-alpha-L-fucosyltransferase 1 (FUT11g)
   Galactosylgloboside [Golgi] + Guanosine-5'-Diphosphate-L-Fucose [Golgi] + 1682.3 prot_O09160 [cytoplasm] => Fucosyl Galactosylgloboside [Golgi] + GDP [Golgi] + H+ [Golgi]
   Genes: Fut1

11. Beta-galactoside alpha-2,3-sialyltransferase, Golgi apparatus (SIAT4Bg)
   Cytidine-5'-Monophosphate-N-Acetyl-Beta-Neuraminate [Golgi] + Galactosylgloboside [Golgi] + 1.18568 prot_D3Z3V2 [cytoplasm] => Sialyl Galactosylgloboside [Golgi] + Cytidine 5'-Monophosphate [Golgi] + H+ [Golgi]
   Genes: St3gal2

12. Alpha-N-acetylgalactosaminide alpha-2,6-sialyltransferase 2 (ST6GALNAC21)
   Sialyl Galactosylgloboside [Golgi] + Cytidine-5'-Monophosphate-N-Acetyl-Beta-Neuraminate [Golgi] + 0.929481 prot_C0J8I2 [cytoplasm] => Sialyl-(1,3)-Sialyl-(2,6)-Galactosylgloboside [Golgi] + Cytidine 5'-Monophosphate [Golgi] + H+ [Golgi]
   Genes: St6galnac2

13. Alpha-N-acetylgalactosaminide alpha-2,6-sialyltransferase 2 (ST6GALNAC22)
   Sialyl Galactosylgloboside [Golgi] + Cytidine-5'-Monophosphate-N-Acetyl-Beta-Neuraminate [Golgi] + 0.929481 prot_C0J8I2 [cytoplasm] => Salyl-(2,3)-Sialyl-(2,6)-Galactosylgloboside [Golgi] + Cytidine 5'-Monophosphate [Golgi] + H+ [Golgi]
   Genes: St6galnac2

14. Beta-galactoside alpha-2,3-sialyltransferase (ST8SIA11)
   Sialyl Galactosylgloboside [Golgi] + Cytidine-5'-Monophosphate-N-Acetyl-Beta-Neuraminate [Golgi] + 0.551427 prot_A1E2I1 [cytoplasm] => Disialyl-Galactosylgloboside [Golgi] + Cytidine 5'-Monophosphate [Golgi] + H+ [Golgi]
   Genes: St8sia1

15. UDP-GlcNAc:betaGal beta-1,3-N-acetylglucosaminyltransferase 3, Golgi apparatus (B3GNT36g)
   N-Acetyl-D-Galactosamine [Golgi] + Globoside [Golgi] + 3.20502 prot_Q3UNJ7 [cytoplasm] => Beta-GalNac-Globoside [Golgi] + H2O [Golgi]
   Genes: B3gnt3

16. Globoside alpha-1,3-N-acetylgalactosaminyltransferase 1 (GBGT1)
   Globoside [Golgi] + 95343.7 prot_Q8VI38 [cytoplasm] + Uridine-5'-Diphosphate-N-Acetyl-D-Galactosamine [Golgi] => Alpha-GalNac-Globoside [Golgi] + H+ [Golgi] + Uridine Diphosphate [Golgi]
   Genes: Gbgt1

17. UDP-GlcNAc:betaGal beta-1,3-N-acetylglucosaminyltransferase 3, Golgi apparatus (B3GNT31g)
   148.028 prot_Q3UNJ7 [cytoplasm] + Trihexosyl Ceramide [Golgi] + Uridine-5'-Diphosphate-D-Galactose [Golgi] => Gal-Gal-Gal-Glc-Cer [Golgi] + H+ [Golgi] + Uridine Diphosphate [Golgi]
   Genes: B3gnt3

18. UDP-GlcNAc:betaGal beta-1,3-N-acetylglucosaminyltransferase 3, Golgi apparatus (B3GNT32g)
   Gal-Gal-Gal-Glc-Cer [Golgi] + 148.028 prot_Q3UNJ7 [cytoplasm] + Uridine-5'-Diphosphate-D-Galactose [Golgi] => Gal-Gal-Gal-Gal-Glc-Cer [Golgi] + H+ [Golgi] + Uridine Diphosphate [Golgi]
   Genes: B3gnt3

19. UDP-GlcNAc:betaGal beta-1,3-N-acetylglucosaminyltransferase 3, Golgi apparatus (B3GNT33g)
   Gal-Gal-Gal-Gal-Glc-Cer [Golgi] + 148.028 prot_Q3UNJ7 [cytoplasm] + Uridine-5'-Diphosphate-D-Galactose [Golgi] => Gal-Gal-Gal-Gal-Gal-Glc-Cer [Golgi] + H+ [Golgi] + Uridine Diphosphate [Golgi]
   Genes: B3gnt3

20. Beta-1,4 N-acetylgalactosaminyltransferase (GALGT1)
   Galactosyl Glucosyl Ceramide [Golgi] + 0.7901 prot_Q8VDF0 [cytoplasm] + Uridine-5'-Diphosphate-N-Acetyl-D-Galactosamine [Golgi] => Gibberellin A2 [Golgi] + H+ [Golgi] + Uridine Diphosphate [Golgi]
   Genes: B4galnt1

21. Beta-1,3-galactosyltransferase 4 (B3GALT41g)
   Gibberellin A2 [Golgi] + 277.347 prot_Q9Z0F0 [cytoplasm] + Uridine-5'-Diphosphate-D-Galactose [Golgi] => Gibberellin A1 [Golgi] + H+ [Golgi] + Uridine Diphosphate [Golgi]
   Genes: B3galt4

22. CMP-N-acetylneuraminate-beta-galactosamide-alpha-2,3-sialyltransferase, Golgi apparatus (ST3GAL21g)
   Cytidine-5'-Monophosphate-N-Acetyl-Beta-Neuraminate [Golgi] + Gibberellin A1 [Golgi] + 33.1991 prot_D3Z3V2 [cytoplasm] => Cytidine 5'-Monophosphate [Golgi] + Gm1B [Golgi] + H+ [Golgi]
   Genes: St3gal2

23. Alpha-N-Acetylgalactosaminide Alpha-2, 6-Sialyltransferase 3 (ST6GALNAC31_1_EXP_1)
   Cytidine-5'-Monophosphate-N-Acetyl-Beta-Neuraminate [Golgi] + Gm1B [Golgi] + 0.440873 prot_A0A0G2JF56 [cytoplasm] => Cytidine 5'-Monophosphate [Golgi] + N-Acetylneuraminosyl-D-Galactosyl-N-Acetyl-D-Galactosaminyl-(N-Acetylneuraminosyl)-D-Galactosyl-D-Glucosylceramide Dianion [Golgi] + H+ [Golgi]
   Genes: St6galnac3

24. Sialytransferase 7 ((alpha-N-acetylneuraminyl 2,3-betagalactosyl-1,3)-N-acetyl galactosaminide alpha-2,6-sialytransferase) F (ST6GALNAC61)
   Cytidine-5'-Monophosphate-N-Acetyl-Beta-Neuraminate [Golgi] + N-Acetylneuraminosyl-D-Galactosyl-N-Acetyl-D-Galactosaminyl-(N-Acetylneuraminosyl)-D-Galactosyl-D-Glucosylceramide Dianion [Golgi] + 0.929481 prot_C0J8I2 [cytoplasm] => Cytidine 5'-Monophosphate [Golgi] + Gt1Aalpha [Golgi] + H+ [Golgi]
   Genes: St6galnac2

25. Alpha-N-acetylgalactosaminide alpha-2,6-sialyltransferase 2 (ST6GALNAC26)
   Cytidine-5'-Monophosphate-N-Acetyl-Beta-Neuraminate [Golgi] + Gt1Aalpha [Golgi] + 0.929481 prot_C0J8I2 [cytoplasm] => Cytidine 5'-Monophosphate [Golgi] + Gq1Balpha [Golgi] + H+ [Golgi]
   Genes: St6galnac2

26. Beta-galactoside alpha-2,3-sialyltransferase (ST8SIA53g)
   Cytidine-5'-Monophosphate-N-Acetyl-Beta-Neuraminate [Golgi] + N-Acetylneuraminosyl-D-Galactosyl-N-Acetyl-D-Galactosaminyl-(N-Acetylneuraminosyl)-D-Galactosyl-D-Glucosylceramide Dianion [Golgi] + 0.280884 prot_P70126 [cytoplasm] => Cytidine 5'-Monophosphate [Golgi] + Gt1A [Golgi] + H+ [Golgi]
   Genes: St8sia5

27. Alpha-N-Acetylgalactosaminide Alpha-2, 6-Sialyltransferase 3 (ST6GALNAC31_1_EXP_2)
   Cytidine-5'-Monophosphate-N-Acetyl-Beta-Neuraminate [Golgi] + Gm1B [Golgi] + 0.0883897 prot_A0A0A6YW64 [cytoplasm] => Cytidine 5'-Monophosphate [Golgi] + N-Acetylneuraminosyl-D-Galactosyl-N-Acetyl-D-Galactosaminyl-(N-Acetylneuraminosyl)-D-Galactosyl-D-Glucosylceramide Dianion [Golgi] + H+ [Golgi]
   Genes: St6galnac6

28. Alpha-N-Acetylgalactosaminide Alpha-2, 6-Sialyltransferase 3 (ST6GALNAC31_1_EXP_3)
   Cytidine-5'-Monophosphate-N-Acetyl-Beta-Neuraminate [Golgi] + Gm1B [Golgi] + 1.14414 prot_Q6GTI0 [cytoplasm] => Cytidine 5'-Monophosphate [Golgi] + N-Acetylneuraminosyl-D-Galactosyl-N-Acetyl-D-Galactosaminyl-(N-Acetylneuraminosyl)-D-Galactosyl-D-Glucosylceramide Dianion [Golgi] + H+ [Golgi]
   Genes: St6galnac5

29. Beta-galactoside alpha-2,3-sialyltransferase (ST8SIA54g)
   Cytidine-5'-Monophosphate-N-Acetyl-Beta-Neuraminate [Golgi] + Gm1B [Golgi] + 0.280884 prot_P70126 [cytoplasm] => Cytidine 5'-Monophosphate [Golgi] + Gd1C [Golgi] + H+ [Golgi]
   Genes: St8sia5

30. Alpha-N-acetylgalactosaminide alpha-2,6-sialyltransferase 2 (ST6GALNAC23)
   Cytidine-5'-Monophosphate-N-Acetyl-Beta-Neuraminate [Golgi] + Gibberellin A2 [Golgi] + 23.1911 prot_C0J8I2 [cytoplasm] => Cytidine 5'-Monophosphate [Golgi] + Gm2Alpha [Golgi] + H+ [Golgi]
   Genes: St6galnac2

31. UDP-GlcNAc:betaGal beta-1,3-N-acetylglucosaminyltransferase 3, Golgi apparatus (B3GNT37g)
   Gm2Alpha [Golgi] + 4.60643 prot_Q3UNJ7 [cytoplasm] + Uridine-5'-Diphosphate-D-Galactose [Golgi] => Gm1Alpha [Golgi] + H+ [Golgi] + Uridine Diphosphate [Golgi]
   Genes: B3gnt3

32. Alpha-N-acetylgalactosaminide alpha-2,6-sialyltransferase 2 (ST6GALNAC24)
   Cytidine-5'-Monophosphate-N-Acetyl-Beta-Neuraminate [Golgi] + Gm1Alpha [Golgi] + 0.929481 prot_C0J8I2 [cytoplasm] => Cytidine 5'-Monophosphate [Golgi] + Gd1Beta [Golgi] + H+ [Golgi]
   Genes: St6galnac2

33. Lactosylceramide alpha-2,3-sialyltransferase, Golgi apparatus (SIAT9g)
   Cytidine-5'-Monophosphate-N-Acetyl-Beta-Neuraminate [Golgi] + Galactosyl Glucosyl Ceramide [Golgi] + 0.261763 prot_A0A0R4J1J3 [cytoplasm] => Cytidine 5'-Monophosphate [Golgi] + Alpha-N-Acetylneuraminosyl-(2->3)-Beta-D-Galactosyl-(1->4)-Beta-D-Glucosylceramide [Golgi] + H+ [Golgi]
   Genes: St3gal5

34. Beta-1,4 N-acetylgalactosaminyltransferase (GALGT2)
   Alpha-N-Acetylneuraminosyl-(2->3)-Beta-D-Galactosyl-(1->4)-Beta-D-Glucosylceramide [Golgi] + 0.7901 prot_Q8VDF0 [cytoplasm] + Uridine-5'-Diphosphate-N-Acetyl-D-Galactosamine [Golgi] => N-Acetyl-Beta-D-Galactosaminyl-(1->4)-[Alpha-N-Acetylneuraminosyl-(2->3)]-Beta-D-Galactosyl-Beta-D-Glucosyl-(1<->1)-Ceramide Anion [Golgi] + H+ [Golgi] + Uridine Diphosphate [Golgi]
   Genes: B4galnt1

35. Beta-1,3-galactosyltransferase 4 (B3GALT42g)
   N-Acetyl-Beta-D-Galactosaminyl-(1->4)-[Alpha-N-Acetylneuraminosyl-(2->3)]-Beta-D-Galactosyl-Beta-D-Glucosyl-(1<->1)-Ceramide Anion [Golgi] + 143.181 prot_Q9Z0F0 [cytoplasm] + Uridine-5'-Diphosphate-D-Galactose [Golgi] => Ganglioside Gm1 [Golgi] + H+ [Golgi] + Uridine Diphosphate [Golgi]
   Genes: B3galt4

36. CMP-N-acetylneuraminate-beta-galactosamide-alpha-2,3-sialyltransferase, Golgi apparatus (ST3GAL22g)
   Cytidine-5'-Monophosphate-N-Acetyl-Beta-Neuraminate [Golgi] + Ganglioside Gm1 [Golgi] + 1.50318 prot_D3Z3V2 [cytoplasm] => Cytidine 5'-Monophosphate [Golgi] + N-Acetylneuraminosyl-D-Galactosyl-N-Acetyl-D-Galactosaminyl-(N-Acetylneuraminosyl)-D-Galactosyl-D-Glucosylceramide Dianion [Golgi] + H+ [Golgi]
   Genes: St3gal2

37. Beta-galactoside alpha-2,3-sialyltransferase (ST8SIA12)
   Cytidine-5'-Monophosphate-N-Acetyl-Beta-Neuraminate [Golgi] + Alpha-N-Acetylneuraminosyl-(2->3)-Beta-D-Galactosyl-(1->4)-Beta-D-Glucosylceramide [Golgi] + 0.551427 prot_A1E2I1 [cytoplasm] => Cytidine 5'-Monophosphate [Golgi] + Gd3 [Golgi] + H+ [Golgi]
   Genes: St8sia1

38. Beta-1,4 N-acetylgalactosaminyltransferase (GALGT3)
   Gd3 [Golgi] + 0.7901 prot_Q8VDF0 [cytoplasm] + Uridine-5'-Diphosphate-N-Acetyl-D-Galactosamine [Golgi] => GalNac-Beta1->4(Neuac-Alpha2->8Neuac2->3)Gal-Beta1->4Glc-Beta1->1'Cer [Golgi] + H+ [Golgi] + Uridine Diphosphate [Golgi]
   Genes: B4galnt1

39. Beta-1,3-galactosyltransferase 4 (B3GALT43g)
   GalNac-Beta1->4(Neuac-Alpha2->8Neuac2->3)Gal-Beta1->4Glc-Beta1->1'Cer [Golgi] + 143.181 prot_Q9Z0F0 [cytoplasm] + Uridine-5'-Diphosphate-D-Galactose [Golgi] => Gd1B [Golgi] + H+ [Golgi] + Uridine Diphosphate [Golgi]
   Genes: B3galt4

40. CMP-N-acetylneuraminate-beta-galactosamide-alpha-2,3-sialyltransferase, Golgi apparatus (ST3GAL23g)
   Cytidine-5'-Monophosphate-N-Acetyl-Beta-Neuraminate [Golgi] + Gd1B [Golgi] + 0.203336 prot_D3Z3V2 [cytoplasm] => Cytidine 5'-Monophosphate [Golgi] + Gt1B [Golgi] + H+ [Golgi]
   Genes: St3gal2

41. Sialytransferase 7 ((alpha-N-acetylneuraminyl 2,3-betagalactosyl-1,3)-N-acetyl galactosaminide alpha-2,6-sialytransferase) F (ST6GALNAC62)
   Cytidine-5'-Monophosphate-N-Acetyl-Beta-Neuraminate [Golgi] + Gt1B [Golgi] + 0.0168674 prot_A0A0A6YW64 [cytoplasm] => Cytidine 5'-Monophosphate [Golgi] + Gq1Balpha [Golgi] + H+ [Golgi]
   Genes: St6galnac6

42. Beta-galactoside alpha-2,3-sialyltransferase (ST8SIA52g)
   Cytidine-5'-Monophosphate-N-Acetyl-Beta-Neuraminate [Golgi] + Gt1B [Golgi] + 0.861034 prot_P70126 [cytoplasm] => Cytidine 5'-Monophosphate [Golgi] + Gq1B [Golgi] + H+ [Golgi]
   Genes: St8sia5

43. Ganglioside O-acetylation (GAO1g)
   Acetyl Coenzyme A [Golgi] + Gd3 [Golgi] + 48.8507 prot_Q3UWI3 [cytoplasm] => CoA [Golgi] + 9-O-Acetylated Gd3 [Golgi]
   Genes: Slc33a1

44. Beta-galactoside alpha-2,3-sialyltransferase (ST8SIA51g)
   Cytidine-5'-Monophosphate-N-Acetyl-Beta-Neuraminate [Golgi] + Gd3 [Golgi] + 0.280884 prot_P70126 [cytoplasm] => Cytidine 5'-Monophosphate [Golgi] + Gt3 [Golgi] + H+ [Golgi]
   Genes: St8sia5

45. Beta-1,4 N-acetylgalactosaminyltransferase (GALGT4)
   Gt3 [Golgi] + 0.7901 prot_Q8VDF0 [cytoplasm] + Uridine-5'-Diphosphate-N-Acetyl-D-Galactosamine [Golgi] => Gt2 [Golgi] + H+ [Golgi] + Uridine Diphosphate [Golgi]
   Genes: B4galnt1

46. Beta-1,3-galactosyltransferase 4 (B3GALT44g)
   Gt2 [Golgi] + 55.1756 prot_Q9Z0F0 [cytoplasm] + Uridine-5'-Diphosphate-D-Galactose [Golgi] => Gt1C [Golgi] + H+ [Golgi] + Uridine Diphosphate [Golgi]
   Genes: B3galt4

47. Alpha-N-acetylgalactosaminide alpha-2,6-sialyltransferase 2 (ST6GALNAC27)
   Cytidine-5'-Monophosphate-N-Acetyl-Beta-Neuraminate [Golgi] + Gt1C [Golgi] + 0.929481 prot_C0J8I2 [cytoplasm] => Cytidine 5'-Monophosphate [Golgi] + Gq1C [Golgi] + H+ [Golgi]
   Genes: St6galnac2

48. Alpha-N-acetylgalactosaminide alpha-2,6-sialyltransferase 2 (ST6GALNAC28)
   Cytidine-5'-Monophosphate-N-Acetyl-Beta-Neuraminate [Golgi] + Gq1C [Golgi] + 3.00983 prot_C0J8I2 [cytoplasm] => Cytidine 5'-Monophosphate [Golgi] + Gp1C [Golgi] + H+ [Golgi]
   Genes: St6galnac2

49. Beta-galactoside alpha-2,3-sialyltransferase (ST8SIA55g)
   Cytidine-5'-Monophosphate-N-Acetyl-Beta-Neuraminate [Golgi] + Gq1C [Golgi] + 0.938358 prot_P70126 [cytoplasm] => Cytidine 5'-Monophosphate [Golgi] + Gp1C Alpha [Golgi] + H+ [Golgi]
   Genes: St8sia5

50. Ganglioside O-acetylation (GAO2g)
   Acetyl Coenzyme A [Golgi] + Gt3 [Golgi] + 48.8507 prot_Q3UWI3 [cytoplasm] => CoA [Golgi] + 9-O-Acetylated Gt3 [Golgi]
   Genes: Slc33a1

51. Beta-Galactosidase, Lysosomal (BGAL1l_EXP_1)
   Ganglioside Gm1 [lysosome] + H2O [lysosome] + 0.0381645 prot_A2A5J8 [cytoplasm] + 0.096851 prot_E9PZ00 [cytoplasm] + 0.0711808 prot_O35657 [cytoplasm] + 0.116723 prot_Q3TAW7 [cytoplasm] + 0.0920637 prot_Q571E4 [cytoplasm] => D-Galactose [lysosome] + N-Acetyl-Beta-D-Galactosaminyl-(1->4)-[Alpha-N-Acetylneuraminosyl-(2->3)]-Beta-D-Galactosyl-Beta-D-Glucosyl-(1<->1)-Ceramide Anion [lysosome]
   Genes: Ctsa and Glb1 and Galns and Neu1 and Psap

52. Hexosaminidase A, Lysosomal (HEXA1l)
   N-Acetyl-Beta-D-Galactosaminyl-(1->4)-[Alpha-N-Acetylneuraminosyl-(2->3)]-Beta-D-Galactosyl-Beta-D-Glucosyl-(1<->1)-Ceramide Anion [lysosome] + H2O [lysosome] + 6.32164 prot_Q3THQ0 [cytoplasm] + 6.38221 prot_Q3TXR9 [cytoplasm] + 2.1746 prot_Q5F1Z8 [cytoplasm] => N-Acetyl-D-Galactosamine [lysosome] + Alpha-N-Acetylneuraminosyl-(2->3)-Beta-D-Galactosyl-(1->4)-Beta-D-Glucosylceramide [lysosome]
   Genes: Hexa and Hexb and Gm2a

53. Sialidase, Lysosomal (Neu1) (NEU11l)
   Alpha-N-Acetylneuraminosyl-(2->3)-Beta-D-Galactosyl-(1->4)-Beta-D-Glucosylceramide [lysosome] + H2O [lysosome] + 0.00373726 prot_A2A5J8 [cytoplasm] + 0.00697039 prot_O35657 [cytoplasm] + 0.0114302 prot_Q3TAW7 [cytoplasm] + 0.00901535 prot_Q571E4 [cytoplasm] => N-Acetylneuraminate [lysosome] + Galactosyl Glucosyl Ceramide [lysosome]
   Genes: Glb1 and Neu1 and Ctsa and Galns

54. Beta-galactosidase (GLB1_EXP_1)
   Galactosyl Glucosyl Ceramide [lysosome] + H2O [lysosome] + 0.00373726 prot_A2A5J8 [cytoplasm] + 0.00697039 prot_O35657 [cytoplasm] + 0.0114302 prot_Q3TAW7 [cytoplasm] + 0.00901535 prot_Q571E4 [cytoplasm] => D-Galactose [lysosome] + D-Glucosyl-N-Acylsphingosine [lysosome]
   Genes: Ctsa and Glb1 and Galns and Neu1

55. Glucosylceramidase (GBAl)
   D-Glucosyl-N-Acylsphingosine [lysosome] + H2O [lysosome] + 0.343516 prot_A0A0G2JDK2 [cytoplasm] => N-Acylsphingosine [lysosome] + D-Glucose [lysosome]
   Genes: Gba1

56. Beta-galactosidase (GLB1_EXP_2)
   Galactosyl Glucosyl Ceramide [lysosome] + H2O [lysosome] + 0.00373726 prot_A2A5J8 [cytoplasm] + 0.0114302 prot_Q3TAW7 [cytoplasm] => D-Galactose [lysosome] + D-Glucosyl-N-Acylsphingosine [lysosome]
   Genes: Ctsa and Glb1

57. Beta-Galactosidase, Lysosomal (BGAL1l_EXP_2)
   Ganglioside Gm1 [lysosome] + H2O [lysosome] + 0.0381645 prot_A2A5J8 [cytoplasm] + 0.0711808 prot_O35657 [cytoplasm] + 0.116723 prot_Q3TAW7 [cytoplasm] + 0.0920637 prot_Q571E4 [cytoplasm] + 0.0332415 prot_Q5F1Z8 [cytoplasm] => D-Galactose [lysosome] + N-Acetyl-Beta-D-Galactosaminyl-(1->4)-[Alpha-N-Acetylneuraminosyl-(2->3)]-Beta-D-Galactosyl-Beta-D-Glucosyl-(1<->1)-Ceramide Anion [lysosome]
   Genes: Ctsa and Glb1 and Galns and Neu1 and Gm2a

58. Beta-Galactosidase, Lysosomal (BGAL1l_EXP_3)
   Ganglioside Gm1 [lysosome] + H2O [lysosome] + 0.0381645 prot_A2A5J8 [cytoplasm] + 0.096851 prot_E9PZ00 [cytoplasm] + 0.116723 prot_Q3TAW7 [cytoplasm] => D-Galactose [lysosome] + N-Acetyl-Beta-D-Galactosaminyl-(1->4)-[Alpha-N-Acetylneuraminosyl-(2->3)]-Beta-D-Galactosyl-Beta-D-Glucosyl-(1<->1)-Ceramide Anion [lysosome]
   Genes: Ctsa and Glb1 and Psap

59. Beta-Galactosidase, Lysosomal (BGAL1l_EXP_4)
   Ganglioside Gm1 [lysosome] + H2O [lysosome] + 0.0381645 prot_A2A5J8 [cytoplasm] + 0.116723 prot_Q3TAW7 [cytoplasm] + 0.0332415 prot_Q5F1Z8 [cytoplasm] => D-Galactose [lysosome] + N-Acetyl-Beta-D-Galactosaminyl-(1->4)-[Alpha-N-Acetylneuraminosyl-(2->3)]-Beta-D-Galactosyl-Beta-D-Glucosyl-(1<->1)-Ceramide Anion [lysosome]
   Genes: Ctsa and Glb1 and Gm2a

60. Beta-Galactosidase, Lysosomal (BGAL2l_EXP_1)
   Gibberellin A1 [lysosome] + H2O [lysosome] + 28.3808 prot_A2A5J8 [cytoplasm] + 72.0228 prot_E9PZ00 [cytoplasm] + 52.9333 prot_O35657 [cytoplasm] + 86.8008 prot_Q3TAW7 [cytoplasm] + 68.4627 prot_Q571E4 [cytoplasm] => Gibberellin A2 [lysosome] + D-Galactose [lysosome]
   Genes: Ctsa and Glb1 and Galns and Neu1 and Psap

61. Hexosaminidase A;Lysosomal Or Hexosaminidase B;Lysosomal (HEXAHBl_EXP_1)
   Gibberellin A2 [lysosome] + H2O [lysosome] + 6.32164 prot_Q3THQ0 [cytoplasm] + 6.38221 prot_Q3TXR9 [cytoplasm] + 2.1746 prot_Q5F1Z8 [cytoplasm] => N-Acetyl-D-Galactosamine [lysosome] + Galactosyl Glucosyl Ceramide [lysosome]
   Genes: Hexa and Hexb and Gm2a

62. Hexosaminidase A;Lysosomal Or Hexosaminidase B;Lysosomal (HEXAHBl_EXP_2)
   Gibberellin A2 [lysosome] + H2O [lysosome] + 6.38221 prot_Q3TXR9 [cytoplasm] + 2.1746 prot_Q5F1Z8 [cytoplasm] => N-Acetyl-D-Galactosamine [lysosome] + Galactosyl Glucosyl Ceramide [lysosome]
   Genes: Hexb and Gm2a

63. Beta-Galactosidase, Lysosomal (BGAL2l_EXP_2)
   Gibberellin A1 [lysosome] + H2O [lysosome] + 28.3808 prot_A2A5J8 [cytoplasm] + 52.9333 prot_O35657 [cytoplasm] + 86.8008 prot_Q3TAW7 [cytoplasm] + 68.4627 prot_Q571E4 [cytoplasm] + 24.7198 prot_Q5F1Z8 [cytoplasm] => Gibberellin A2 [lysosome] + D-Galactose [lysosome]
   Genes: Ctsa and Glb1 and Galns and Neu1 and Gm2a

64. Beta-Galactosidase, Lysosomal (BGAL2l_EXP_3)
   Gibberellin A1 [lysosome] + H2O [lysosome] + 33.4228 prot_A2A5J8 [cytoplasm] + 84.818 prot_E9PZ00 [cytoplasm] + 102.221 prot_Q3TAW7 [cytoplasm] => Gibberellin A2 [lysosome] + D-Galactose [lysosome]
   Genes: Ctsa and Glb1 and Psap

65. Beta-Galactosidase, Lysosomal (BGAL2l_EXP_4)
   Gibberellin A1 [lysosome] + H2O [lysosome] + 70.8763 prot_A2A5J8 [cytoplasm] + 216.77 prot_Q3TAW7 [cytoplasm] + 61.7337 prot_Q5F1Z8 [cytoplasm] => Gibberellin A2 [lysosome] + D-Galactose [lysosome]
   Genes: Ctsa and Glb1 and Gm2a

66. Beta-Galactosidase, Lysosomal (BGAL3l)
   Gd1B [lysosome] + H2O [lysosome] + 2031.14 prot_Q3TAW7 [cytoplasm] => D-Galactose [lysosome] + GalNac-Beta1->4(Neuac-Alpha2->8Neuac2->3)Gal-Beta1->4Glc-Beta1->1'Cer [lysosome]
   Genes: Glb1

67. Hexosaminidase A, Lysosomal (HEXA2l)
   GalNac-Beta1->4(Neuac-Alpha2->8Neuac2->3)Gal-Beta1->4Glc-Beta1->1'Cer [lysosome] + H2O [lysosome] + 6.32164 prot_Q3THQ0 [cytoplasm] + 6.38221 prot_Q3TXR9 [cytoplasm] => N-Acetyl-D-Galactosamine [lysosome] + Gd3 [lysosome]
   Genes: Hexa and Hexb

68. Galactosylceramide sulfotransferase (GAL3ST11)
   D-Galactosyl-N-Acylsphingosine [Golgi] + 3'-Phosphoadenylyl Sulfate [Golgi] + 2.03271e+07 prot_Q9JHE4 [cytoplasm] => H+ [Golgi] + Adenosine 3,5-Bismonophosphate [Golgi] + Sulfatide Galactocerebroside [Golgi]
   Genes: Gal3st1

69. Galactosylceramide sulfotransferase (GAL3ST12), EC 2.8.2.11
   Digalactosylceramide [Golgi] + 3'-Phosphoadenylyl Sulfate [Golgi] + 2.03271e+07 prot_Q9JHE4 [cytoplasm] => Digalactosylceramidesulfate [Golgi] + H+ [Golgi] + Adenosine 3,5-Bismonophosphate [Golgi]
   Genes: Gal3st1

70. Ganglioside O-acetylation (GAO1)
   Acetyl Coenzyme A + Gd3 + 48.8507 prot_Q3UWI3 => CoA + 9-O-Acetylated Gd3  (cytoplasm)
   Genes: Slc33a1

71. Ganglioside O-acetylation (GAO2)
   Acetyl Coenzyme A + Gt3 + 48.8507 prot_Q3UWI3 => CoA + 9-O-Acetylated Gt3  (cytoplasm)
   Genes: Slc33a1

72. Alpha-Galactosidase, Lysosomal (GLA2l)
   H2O [lysosome] + 0.0119597 prot_A2BDV6 [cytoplasm] + 0.0842667 prot_E9PZ00 [cytoplasm] + Trihexosyl Ceramide [lysosome] => D-Galactose [lysosome] + Galactosyl Glucosyl Ceramide [lysosome]
   Genes: Gla and Psap

73. Galactosidase, alpha (GLAl)
   Digalactosylceramide [lysosome] + H2O [lysosome] + 0.0119597 prot_A2BDV6 [cytoplasm] => D-Galactose [lysosome] + D-Galactosyl-N-Acylsphingosine [lysosome]
   Genes: Gla

74. Ceramide Cholinephosphotransferase (HMR_0763)
   Cytidine-5'-Diphosphatecholine [endoplasmic_reticulum] + N-Acylsphingosine [endoplasmic_reticulum] + 0.910841 prot_standard [cytoplasm] => Cytidine 5'-Monophosphate [endoplasmic_reticulum] + H+ [endoplasmic_reticulum] + Sphingomyelin [endoplasmic_reticulum]

75. Phosphatidate Phosphatase (HMR_0783)
   H2O [extracellular] + 0.0250251 prot_Q61469 [cytoplasm] + Sphingosine 1-Phosphate [extracellular] => Orthophosphate [extracellular] + Sphingosine [extracellular]
   Genes: Plpp1

76. Sphingomyelin Phosphodiesterase (HMR_0795_EXP_1)
   H2O + 0.0065591 prot_Q3US57 + Sphingomyelin => Choline Phosphate + N-Acylsphingosine + H+  (cytoplasm)
   Genes: Smpd3

77. S-Adenosyl-L-methionine:phosphodimethylethanolamine N-methyltransferase Glycerophospholipid metabolism EC:2.1.1.103 (reversible) (r0789_REV)
   S-Adenosyl-L-Homocysteine + Choline Phosphate + 0.910841 prot_standard => Phosphodimethylethanolamine + S-Adenosyl-L-Methionine  (cytoplasm)

78. S-Adenosyl-L-methionine:methylethanolamine phosphate N-methyltransferase Glycerophospholipid metabolism EC:2.1.1.103 (reversible) (r0788_REV)
   Phosphodimethylethanolamine + S-Adenosyl-L-Homocysteine + 2 H+ + 0.910841 prot_standard => N-Methylethanolaminium Phosphate + S-Adenosyl-L-Methionine  (cytoplasm)

79. S-Adenosyl-L-methionine:methylethanolamine phosphate N-methyltransferase Glycerophospholipid metabolism EC:2.1.1.103 (r0788)
   N-Methylethanolaminium Phosphate + S-Adenosyl-L-Methionine + 0.910841 prot_standard => Phosphodimethylethanolamine + S-Adenosyl-L-Homocysteine + 2 H+  (cytoplasm)

80. S-Adenosyl-L-methionine:phosphodimethylethanolamine N-methyltransferase Glycerophospholipid metabolism EC:2.1.1.103 (r0789)
   Phosphodimethylethanolamine + S-Adenosyl-L-Methionine + 0.910841 prot_standard => S-Adenosyl-L-Homocysteine + Choline Phosphate  (cytoplasm)

81. Ceramide kinase (CERK)
   ATP + N-Acylsphingosine + 0.211692 prot_D3Z254 => ADP + Ceramide 1-Phosphate + H+  (cytoplasm)
   Genes: Cerk

82. Phosphatidate Phosphatase (HMR_0767_EXP_1)
   Ceramide 1-Phosphate + H2O + 0.0250251 prot_Q61469 => N-Acylsphingosine + Orthophosphate  (cytoplasm)
   Genes: Plpp1

83. Ceramide Diffusion (reversible) (CRMte_REV)
   N-Acylsphingosine [cytoplasm] => N-Acylsphingosine [extracellular]

84. Ceramide Diffusion (CRMte)
   N-Acylsphingosine [extracellular] => N-Acylsphingosine [cytoplasm]

85. Sphingosine N-Acyltransferase (HMR_0758_EXP_1)
   CoA + N-Acylsphingosine + H+ + 0.0995134 prot_H3BKZ9 => Acyl Coenzyme A-Ld-Sm-Pool + Sphingosine  (cytoplasm)
   Genes: Cers4

86. Sphingosine N-Acyltransferase (HMR_0750_EXP_1)
   Acyl Coenzyme A-Ld-Sm-Pool + 0.430537 prot_H3BKZ9 + Sphinganine => CoA + Dihydroceramide + H+  (cytoplasm)
   Genes: Cers4

87. Sphingolipid C-4 Hydroxylase (Des2) (DES21)
   Dihydroceramide + H+ + NADPH + Oxygen + 150.903 prot_A0A1Y7VIS8 => H2O + NADP+ + Phytoceramide  (cytoplasm)
   Genes: Degs2

88. Dihydroceramide desaturase (DHCRD1_EXP_1)
   Dihydroceramide + NADP+ + 1.31217 prot_F6S3U4 => N-Acylsphingosine + H+ + NADPH  (cytoplasm)
   Genes: Degs1

89. Sphingosine N-Acyltransferase (HMR_0758_EXP_2)
   CoA + N-Acylsphingosine + H+ + 3.26057 prot_H3BJ49 => Acyl Coenzyme A-Ld-Sm-Pool + Sphingosine  (cytoplasm)
   Genes: Cers5

90. Sphingosine N-Acyltransferase (HMR_0750_EXP_2)
   Acyl Coenzyme A-Ld-Sm-Pool + 3.34509 prot_H3BJ49 + Sphinganine => CoA + Dihydroceramide + H+  (cytoplasm)
   Genes: Cers5

91. Dihydroceramide desaturase (DHCRD1_EXP_2)
   Dihydroceramide + NADP+ + 77.1368 prot_A0A1Y7VIS8 => N-Acylsphingosine + H+ + NADPH  (cytoplasm)
   Genes: Degs2

92. Sphingosine N-Acyltransferase (HMR_0758_EXP_3)
   CoA + N-Acylsphingosine + H+ + 0.284695 prot_D3YTM0 => Acyl Coenzyme A-Ld-Sm-Pool + Sphingosine  (cytoplasm)
   Genes: Cers2

93. Sphingosine N-Acyltransferase (HMR_0750_EXP_3)
   Acyl Coenzyme A-Ld-Sm-Pool + 2.86786 prot_D3YTM0 + Sphinganine => CoA + Dihydroceramide + H+  (cytoplasm)
   Genes: Cers2

94. Dihydroceramide desaturase (DHCRD2_EXP_1)
   Dihydroceramide + FAD + 2.1053 prot_F6S3U4 => N-Acylsphingosine + FADH2  (cytoplasm)
   Genes: Degs1

95. Sphingosine N-Acyltransferase (HMR_0758_EXP_4)
   CoA + N-Acylsphingosine + H+ + 373186 prot_Q1A3B0 => Acyl Coenzyme A-Ld-Sm-Pool + Sphingosine  (cytoplasm)
   Genes: Cers3

96. Sphingosine N-Acyltransferase (HMR_0750_EXP_4)
   Acyl Coenzyme A-Ld-Sm-Pool + 373186 prot_Q1A3B0 + Sphinganine => CoA + Dihydroceramide + H+  (cytoplasm)
   Genes: Cers3

97. Dihydroceramide desaturase (DHCRD2_EXP_2)
   Dihydroceramide + FAD + 176.626 prot_A0A1Y7VIS8 => N-Acylsphingosine + FADH2  (cytoplasm)
   Genes: Degs2

98. Sphingosine N-Acyltransferase (HMR_0758_EXP_5)
   CoA + N-Acylsphingosine + H+ + 6.81359 prot_H3BL08 => Acyl Coenzyme A-Ld-Sm-Pool + Sphingosine  (cytoplasm)
   Genes: Cers6

99. Sphingosine N-Acyltransferase (HMR_0750_EXP_5)
   Acyl Coenzyme A-Ld-Sm-Pool + 10.5994 prot_H3BL08 + Sphinganine => CoA + Dihydroceramide + H+  (cytoplasm)
   Genes: Cers6

100. Ceramidase (HMR_0753_EXP_1)
   Dihydroceramide + H2O + H+ + 1.19244 prot_D3YTU8 => Fatty-Acid-Ld-Sm-Pool + Sphinganine  (cytoplasm)
   Genes: Acer3

101. Ceramidase (reversible) (HMR_0753_REV_EXP_1)
   Fatty-Acid-Ld-Sm-Pool + 1.80655 prot_D3YTU8 + Sphinganine => Dihydroceramide + H2O + H+  (cytoplasm)
   Genes: Acer3

102. Ceramidase (HMR_0753_EXP_2)
   Dihydroceramide + H2O + H+ + 0.381546 prot_Q3TWT5 => Fatty-Acid-Ld-Sm-Pool + Sphinganine  (cytoplasm)
   Genes: Asah1

103. Ceramidase (reversible) (HMR_0753_REV_EXP_2)
   Fatty-Acid-Ld-Sm-Pool + 0.381546 prot_Q3TWT5 + Sphinganine => Dihydroceramide + H2O + H+  (cytoplasm)
   Genes: Asah1

104. Ceramidase (HMR_0753_EXP_3)
   Dihydroceramide + H2O + H+ + 0.2741 prot_Q8R4X1 => Fatty-Acid-Ld-Sm-Pool + Sphinganine  (cytoplasm)
   Genes: Acer1

105. Ceramidase (reversible) (HMR_0753_REV_EXP_3)
   Fatty-Acid-Ld-Sm-Pool + 0.2741 prot_Q8R4X1 + Sphinganine => Dihydroceramide + H2O + H+  (cytoplasm)
   Genes: Acer1

106. Ceramidase (HMR_0753_EXP_4)
   Dihydroceramide + H2O + H+ + 0.268008 prot_Q8VD53 => Fatty-Acid-Ld-Sm-Pool + Sphinganine  (cytoplasm)
   Genes: Acer2

107. Ceramidase (reversible) (HMR_0753_REV_EXP_4)
   Fatty-Acid-Ld-Sm-Pool + 0.268008 prot_Q8VD53 + Sphinganine => Dihydroceramide + H2O + H+  (cytoplasm)
   Genes: Acer2

108. Ceramidase (HMR_0753_EXP_5)
   Dihydroceramide + H2O + H+ + 0.288769 prot_A0A494B8X7 => Fatty-Acid-Ld-Sm-Pool + Sphinganine  (cytoplasm)
   Genes: Asah2

109. Ceramidase (reversible) (HMR_0753_REV_EXP_5)
   Fatty-Acid-Ld-Sm-Pool + 0.288769 prot_A0A494B8X7 + Sphinganine => Dihydroceramide + H2O + H+  (cytoplasm)
   Genes: Asah2

110. RE2675C (RE2675C_1)
   Dihydroceramide + H+ + NADH + Oxygen + 0.910841 prot_standard => N-Acylsphingosine + 2 H2O + NAD+  (cytoplasm)

111. Sphingosine N-Acyltransferase (HMR_0758_EXP_6)
   CoA + N-Acylsphingosine + H+ + 16.1973 prot_P27545 => Acyl Coenzyme A-Ld-Sm-Pool + Sphingosine  (cytoplasm)
   Genes: Cers1

112. Sphingosine N-Acyltransferase (HMR_0750_EXP_6)
   Acyl Coenzyme A-Ld-Sm-Pool + 21.1846 prot_P27545 + Sphinganine => CoA + Dihydroceramide + H+  (cytoplasm)
   Genes: Cers1

113. Sphingosine kinase (SPHK21c_EXP_1), EC 2.7.1.91
   ATP + 214.875 prot_A0A1B0GS43 + Sphingosine => ADP + H+ + Sphingosine 1-Phosphate  (cytoplasm)
   Genes: Sphk2

114. Sphingosine 1-phosphate phosphatase (SBPP3_EXP_1), EC 3.1.3.4
   H2O + 0.0250251 prot_Q61469 + Sphingosine 1-Phosphate => Orthophosphate + Sphingosine  (cytoplasm)
   Genes: Plpp1

115. Sphingosine kinase (SPHK21c_EXP_2), EC 2.7.1.91
   ATP + 88399.7 prot_O88885 + Sphingosine => ADP + H+ + Sphingosine 1-Phosphate  (cytoplasm)
   Genes: Sphk1

116. Sphingosine 1-phosphate phosphatase (SBPP3_EXP_2), EC 3.1.3.4
   H2O + 0.817075 prot_D6RH34 + Sphingosine 1-Phosphate => Orthophosphate + Sphingosine  (cytoplasm)
   Genes: Lpin2

117. Sphingosine 1-phosphate phosphatase (SBPP3_EXP_3), EC 3.1.3.4
   H2O + 15.7229 prot_A0A1Y7VJ01 + Sphingosine 1-Phosphate => Orthophosphate + Sphingosine  (cytoplasm)
   Genes: Lpin1

118. Sphingosine 1-phosphate phosphatase (SBPP3_EXP_4), EC 3.1.3.4
   H2O + 0.0740082 prot_Q99PI4 + Sphingosine 1-Phosphate => Orthophosphate + Sphingosine  (cytoplasm)
   Genes: Lpin3

119. Sphingosine 1-phosphate phosphatase (SBPP3_EXP_5), EC 3.1.3.4
   H2O + 0.0140882 prot_A0A1W2P7I9 + Sphingosine 1-Phosphate => Orthophosphate + Sphingosine  (cytoplasm)
   Genes: Plpp2

120. Sphingosine 1-phosphate phosphatase (SBPP3_EXP_6), EC 3.1.3.4
   H2O + 0.0276334 prot_Q99JY8 + Sphingosine 1-Phosphate => Orthophosphate + Sphingosine  (cytoplasm)
   Genes: Plpp3

121. Sphinganine-1-phosphate palmitaldehyde-lyase Sphingolipid metabolism EC:4.1.2.27 (r0786)
   0.0337059 prot_D3YY13 + Sphingosine 1-Phosphate => Hexadecenal + Ethanolamine Phosphate  (cytoplasm)
   Genes: Sgpl1

122. Hexadecanal:NADP+ delta2-oxidoreductase EC:1.3.1.27 (r1457)
   Hexadecenal + H+ + NADPH + 0.910841 prot_standard => Hexadecanal + NADP+  (cytoplasm)

123. Sphinganine phosphate lyase (SPHPL), EC 4.1.2.27
   Ethanolamine Phosphate + Hexadecanal + 0.00993658 prot_D3YY13 => (2S,3R)-2-Azaniumyl-3-Hydroxyoctadecyl Phosphate  (cytoplasm)
   Genes: Sgpl1

124. Sphinganine 1-phosphate phosphatase (SBPP1_EXP_1), EC 3.1.3.-, 3.1.3.4
   H2O + 0.0250251 prot_Q61469 + (2S,3R)-2-Azaniumyl-3-Hydroxyoctadecyl Phosphate => Orthophosphate + Sphinganine  (cytoplasm)
   Genes: Plpp1